A KEGG organism pathway
Organism: Candidatus Pelagibacter ubique (Prokaryotes > Bacteria > Alphaproteobacteria > Pelagibacter)
The steps and any description are KEGG's general ones. This genome's genes are matched to them by orthology.
Only part of this genome's gene assignments is listed here.

## Reaction sequence 1
1. ADP => dADP. dADP + Thioredoxin disulfide + H2O <=> Thioredoxin + ADP (R02017, EC 1.17.4.1). Catalysed by ribonucleoside-diphosphate reductase alpha chain: nrdE (SAR11_0723), nrdA (SAR11_1159); ribonucleoside-diphosphate reductase beta chain: nrdB (SAR11_1158).
2. dADP <=> dATP. ATP + dADP <=> ADP + dATP (R01137, EC 2.7.4.6). Catalysed by nucleoside-diphosphate kinase: ndk (SAR11_0717).
3. New starting compound: GDP => dGDP. dGDP + Thioredoxin disulfide + H2O <=> GDP + Thioredoxin (R02019, EC 1.17.4.1). Catalysed by ribonucleoside-diphosphate reductase alpha chain: nrdE, nrdA; ribonucleoside-diphosphate reductase beta chain: nrdB.
4. dGDP <=> dGTP. ATP + dGDP <=> ADP + dGTP (R01857, EC 2.7.4.6). Catalysed by nucleoside-diphosphate kinase: ndk.
5. New starting compound: CDP => dCDP. dCDP + Thioredoxin disulfide + H2O <=> Thioredoxin + CDP (R02024, EC 1.17.4.1). Catalysed by ribonucleoside-diphosphate reductase alpha chain: nrdE, nrdA; ribonucleoside-diphosphate reductase beta chain: nrdB.
6. dCDP <=> dCTP. ATP + dCDP <=> ADP + dCTP (R02326, EC 2.7.4.6). Catalysed by nucleoside-diphosphate kinase: ndk.
7. New starting compound: UDP <=> dUDP. dUDP + Thioredoxin disulfide + H2O <=> Thioredoxin + UDP (R02018, EC 1.17.4.1). Catalysed by ribonucleoside-diphosphate reductase alpha chain: nrdE, nrdA; ribonucleoside-diphosphate reductase beta chain: nrdB.
8. dUDP <=> dUTP. ATP + dUDP <=> ADP + dUTP (R02331, EC 2.7.4.6). Catalysed by nucleoside-diphosphate kinase: ndk.

## Reaction sequence 2
1. UDP <=> dUDP. Reaction R02018 (nrdE, nrdA, nrdB), as in step 7 of reaction sequence 1.
2. dUDP <=> dUTP. Reaction R02331 (ndk), as in step 8 of reaction sequence 1.
3. dUTP => dUMP. dUTP + H2O <=> dUMP + Diphosphate (R02100, EC 3.6.1.23). Catalysed by dUTP diphosphatase: dut (SAR11_0404).
4. dUMP => dTMP. 5,10-Methylenetetrahydrofolate + dUMP + NADPH + H+ <=> Tetrahydrofolate + dTMP + NADP+ (R06613, EC 2.1.1.148). Catalysed by thymidylate synthase (FAD): thyX (SAR11_0010).
5. dTMP => dTDP. ATP + dTMP <=> ADP + dTDP (R02094, EC 2.7.4.9). Catalysed by dTMP kinase: tmk (SAR11_0999).
6. dTDP <=> dTTP. ATP + dTDP <=> ADP + dTTP (R02093, EC 2.7.4.6). Catalysed by nucleoside-diphosphate kinase: ndk.

## Reaction sequence 3
1. IMP => Xanthosine 5'-phosphate. IMP + NAD+ + H2O <=> Xanthosine 5'-phosphate + NADH + H+ (R01130, EC 1.1.1.205). Catalysed by IMP dehydrogenase: guaB (SAR11_0649).
2. Xanthosine 5'-phosphate => GMP. ATP + Xanthosine 5'-phosphate + Ammonia <=> AMP + Diphosphate + GMP (R01230, EC 6.3.5.2). Catalysed by GMP synthase (glutamine-hydrolysing): guaA (SAR11_0651), SAR11_1286. Alternatively: ATP + Xanthosine 5'-phosphate + L-Glutamine + H2O <=> AMP + Diphosphate + GMP + L-Glutamate (R01231, EC 6.3.5.2). Catalysed by GMP synthase (glutamine-hydrolysing): guaA, SAR11_1286.
3. GMP <=> GDP. ATP + GMP <=> ADP + GDP (R00332, EC 2.7.4.8). Catalysed by guanylate kinase: gmk (SAR11_0709).
4. GDP <=> GTP. ATP + GDP <=> ADP + GTP (R00330, EC 2.7.4.6). Catalysed by nucleoside-diphosphate kinase: ndk.

## Reaction sequence 4
1. IMP => N6-(1,2-Dicarboxyethyl)-AMP. GTP + IMP + L-Aspartate <=> GDP + Orthophosphate + N6-(1,2-Dicarboxyethyl)-AMP (R01135, EC 6.3.4.4). Catalysed by adenylosuccinate synthase: adsS (SAR11_0605).
2. N6-(1,2-Dicarboxyethyl)-AMP => AMP. N6-(1,2-Dicarboxyethyl)-AMP <=> Fumarate + AMP (R01083, EC 4.3.2.2). Catalysed by adenylosuccinate lyase: purB (SAR11_1137).
3. AMP <=> ADP. ATP + AMP <=> 2 ADP (R00127, EC 2.7.4.3). Catalysed by adenylate kinase: adk (SAR11_1096).
4. ADP <=> ATP. ATP + NDP <=> ADP + Nucleoside triphosphate (R00331, EC 2.7.4.6). Catalysed by nucleoside-diphosphate kinase: ndk.

## Reaction sequence 5 (genes listed for only part of it)
1. UMP <=> UDP. Reaction R00158.
2. UDP <=> UTP. ATP + UDP <=> ADP + UTP (R00156, EC 2.7.4.6). Catalysed by nucleoside-diphosphate kinase: ndk.
3. UTP => CTP. ATP + UTP + Ammonia <=> ADP + Orthophosphate + CTP (R00571, EC 6.3.4.2). Catalysed by CTP synthase: pyrG (SAR11_0937). Alternatively: ATP + UTP + L-Glutamine + H2O <=> ADP + Orthophosphate + CTP + L-Glutamate (R00573, EC 6.3.4.2). Catalysed by CTP synthase: pyrG.
4. CTP <=> CDP. ATP + CDP <=> ADP + CTP (R00570, EC 2.7.4.6). Catalysed by nucleoside-diphosphate kinase: ndk.

## Further reactions
* Adenosine => Inosine. Adenosine + H2O <=> Inosine + Ammonia (R01560, EC 3.5.4.4). Catalysed by purine-nucleoside/S-methyl-5'-thioadenosine phosphorylase / adenosine deaminase: SAR11_0093.
* Inosine <=> Hypoxanthine. Inosine + Orthophosphate <=> Hypoxanthine + alpha-D-Ribose 1-phosphate (R01863, EC 2.4.2.1). Catalysed by purine-nucleoside/S-methyl-5'-thioadenosine phosphorylase / adenosine deaminase: SAR11_0093.
* Guanosine <=> Guanine. Guanosine + Orthophosphate <=> Guanine + alpha-D-Ribose 1-phosphate (R02147, EC 2.4.2.1). Catalysed by purine-nucleoside/S-methyl-5'-thioadenosine phosphorylase / adenosine deaminase: SAR11_0093.
* Adenine <=> AMP. AMP + Diphosphate <=> Adenine + 5-Phospho-alpha-D-ribose 1-diphosphate (R00190, EC 2.4.2.7). Catalysed by adenine phosphoribosyltransferase: apt (SAR11_1213).
* dGTP => Deoxyguanosine. dGTP + H2O <=> Deoxyguanosine + Triphosphate (R01856, EC 3.1.5.1). Catalysed by dGTPase: dgtP (SAR11_0969).
* dGMP <=> dGDP. ATP + dGMP <=> ADP + dGDP (R02090, EC 2.7.4.8). Catalysed by guanylate kinase: gmk.
* CMP <=> CDP. ATP + CMP <=> ADP + CDP (R00512, EC 2.7.4.25). Catalysed by CMP/dCMP kinase: cmk (SAR11_0493).
* dUMP => dUDP. ATP + dUMP <=> ADP + dUDP (R02098, EC 2.7.4.9). Catalysed by dTMP kinase: tmk.
* dCMP <=> dCDP. ATP + dCMP <=> ADP + dCDP (R01665, EC 2.7.4.25). Catalysed by CMP/dCMP kinase: cmk.
* dCTP => dUTP. dCTP + H2O <=> dUTP + Ammonia (R02325, EC 3.5.4.13). Catalysed by dCTP deaminase: dcd (SAR11_0472).
* dTTP => dTMP. dTTP + H2O <=> dTMP + Diphosphate (R11323, EC 3.6.1.-). Catalysed by nucleoside triphosphate pyrophosphatase: orfE (SAR11_0342).
* Adenosine <=> Adenine. Adenosine + Orthophosphate <=> Adenine + alpha-D-Ribose 1-phosphate (R01561, EC 2.4.2.1). Catalysed by purine-nucleoside/S-methyl-5'-thioadenosine phosphorylase / adenosine deaminase: SAR11_0093.
* UTP => UMP. UTP + H2O <=> UMP + Diphosphate (R00662, EC 3.6.1.-). Catalysed by nucleoside triphosphate pyrophosphatase: orfE.
* CTP => CMP. CTP + H2O <=> CMP + Diphosphate (R00515, EC 3.6.1.-). Catalysed by nucleoside triphosphate pyrophosphatase: orfE.
* XTP => Xanthosine 5'-phosphate. XTP + H2O <=> Xanthosine 5'-phosphate + Diphosphate (R02720, EC 3.6.1.66). Catalysed by XTP/dITP diphosphohydrolase: SAR11_0370.
* dIDP <=> dITP. ATP + dIDP <=> ADP + dITP (R03530, EC 2.7.4.6). Catalysed by nucleoside-diphosphate kinase: ndk.
* dITP => 2'-Deoxyinosine 5'-phosphate. dITP + H2O <=> 2'-Deoxyinosine 5'-phosphate + Diphosphate (R03531, EC 3.6.1.66). Catalysed by XTP/dITP diphosphohydrolase: SAR11_0370.
* IDP <=> ITP. ATP + IDP <=> ADP + ITP (R00722, EC 2.7.4.6). Catalysed by nucleoside-diphosphate kinase: ndk.
* dAMP <=> dADP. ATP + dAMP <=> ADP + dADP (R01547, EC 2.7.4.3). Catalysed by adenylate kinase: adk.

This pathway is Nucleotide metabolism - Candidatus Pelagibacter ubique.
KEGG pathway pub01232
Class: Pathway map

## Modules complete in this genome
* Adenine ribonucleotide biosynthesis, IMP => ADP,ATP (M00049)
* Guanine ribonucleotide biosynthesis, IMP => GDP,GTP (M00050)
* Deoxyribonucleotide biosynthesis, ADP/GDP/CDP/UDP => dATP/dGTP/dCTP/dUTP (M00053)
* Pyrimidine deoxyribonucleotide biosynthesis, UDP => dTTP (M00938)
